# Caprolactam degradation - Halomonas sp. A40-4
KEGG pathway hspe00930
Organism: Halomonas sp. A40-4 (Prokaryotes > Bacteria > other Gammaproteobacteria > Halomonas)
The steps and any description are KEGG's general ones. This genome's genes are matched to them by orthology.
Only part of this genome's gene assignments is listed here.
Class: Metabolism > Xenobiotics biodegradation and metabolism

## Reactions
  5-Carboxy-2-pentenoyl-CoA => (3S)-3-Hydroxyadipyl-CoA. 5-Carboxy-2-pentenoyl-CoA + H2O <=> (3S)-3-Hydroxyadipyl-CoA (R06942, EC 4.2.1.17). Catalysed by 3-hydroxyacyl-CoA dehydrogenase / enoyl-CoA hydratase / 3-hydroxybutyryl-CoA epimerase / enoyl-CoA isomerase: fadB (IT895_07015).
  (3S)-3-Hydroxyadipyl-CoA => 3-Oxoadipyl-CoA. (3S)-3-Hydroxyadipyl-CoA + NAD+ <=> 3-Oxoadipyl-CoA + NADH + H+ (R06941, EC 1.1.1.35). Catalysed by 3-hydroxyacyl-CoA dehydrogenase / enoyl-CoA hydratase / 3-hydroxybutyryl-CoA epimerase / enoyl-CoA isomerase: fadB.
